One subsystem of Lactobacillus taiwanensis strain 111o (Tjmoutinho/Lactobacillus), a genome-scale metabolic model of Lactobacillus taiwanensis: 4 reactions and 6 genes.
The model file names no subsystems; reactions are grouped by the subsystem or pathway that their identifiers have in BiGG, VMH, KEGG or MetaCyc, so a group may be only a fragment of its pathway.

1. Methylthioadenosine methylthioribohydrolase, EC 3.2.2.16, 3.2.2.9
   H2O + 5-Methylthioadenosine <-> Adenine + 5-Methylthio-D-ribose  (cytosol)
   Genes: 508451_._17_._peg_._1807 and 508451_._17_._peg_._1807

2. S-Adenosyl-L-homocysteine homocysteinylribohydrolase, EC 3.2.2.9
   H2O + S-Adenosyl-homocysteine <-> Adenine + S-Ribosylhomocysteine  (cytosol)
   Genes: 508451_._17_._peg_._1807 and 508451_._17_._peg_._1807

3. ATP:L-methionine S-adenosyltransferase, EC 2.5.1.6
   H2O + ATP + L-Methionine -> Phosphate + PPi + S-Adenosyl-L-methionine + H+  (cytosol)
   Genes: 508451_._17_._peg_._7

4. 3-Mercaptolactate:NAD+ oxidoreductase, EC 1.1.1.27
   NAD + 3-Mercaptolactate <-> NADH + H+ + Mercaptopyruvate  (cytosol)
   Genes: 508451_._17_._peg_._1228 or 508451_._17_._peg_._2015 or 508451_._17_._peg_._363 or 508451_._17_._peg_._721

Subsystem: Cysteine and methionine metabolism